Cardiolipin Biosynthesis CL(i-12:0/i-14:0/i-12:0/i-13:0) (SMP0051824, PW052732)

Organism: Homo sapiens
Category: Disease

Summary
Cardiolipin (CL) is an important component of the inner mitochondrial membrane where it constitutes about 20% of the total lipid composition. It is essential for the optimal function of numerous enzymes that are involved in mitochondrial energy metabolism. (Wikipedia) Cardiolipin biosynthesis occurs mainly in the mitochondria, but there also exists an alternative synthesis route for CDP-diacylglycerol that takes place in the endoplasmic reticulum. This second route may supplement this pathway. All membrane-localized enzymes are coloured dark green in the image. First, dihydroxyacetone phosphate (or glycerone phosphate) from glycolysis is used by the cytosolic enzyme glycerol-3-phosphate dehydrogenase [NAD(+)] to synthesize sn-glycerol 3-phosphate. Second, the mitochondrial outer membrane enzyme glycerol-3-phosphate acyltransferase esterifies an acyl-group to the sn-1 position of sn-glycerol 3-phosphate to form 1-acyl-sn-glycerol 3-phosphate (lysophosphatidic acid or LPA). Third, the enzyme 1-acyl-sn-glycerol-3-phosphate acyltransferase converts LPA into phosphatidic acid (PA or 1,2-diacyl-sn-glycerol 3-phosphate) by esterifying an acyl-group to the sn-2 position of the glycerol backbone. PA is then transferred to the inner mitochondrial membrane to continue cardiolipin synthesis. Fourth, magnesium-dependent phosphatidate cytidylyltransferase catalyzes the conversion of PA into CDP-diacylglycerol. Fifth, CDP-diacylglycerol--glycerol-3-phosphate 3-phosphatidyltransferase synthesizes phosphatidylglycerophosphate (PGP). Sixth, phosphatidylglycerophosphatase and protein-tyrosine phosphatase dephosphorylates PGP to form phosphatidylglycerol (PG). Last, cardiolipin synthase catalyzes the synthesis of cardiolipin by transferring a phosphatidyl group from a second CDP-diacylglycerol to PG. It requires a divalent metal cation cofactor. Newly synthesized cardiolipins undergo remodeling, a process carried out by the enzyme tafazzin. A mutated tafazzin gene disrupts this post-synthetic remodeling and causes Barth syndrome (BTHS), an X-linked human disease (PMID: 16973164). BTHS patients seem to lack acyl specificity and consequently, many potential cardiolipin species can exist (PMID: 16226238).

Steps
1. NADH + Dihydroxyacetone phosphate + Hydrogen Ion => NAD + Glycerol 3-phosphate; catalysed by Glycerol-3-phosphate dehydrogenase [NAD(+)], cytoplasmic (GPD1)
2. Isododecanoyl-CoA + Glycerol 3-phosphate => Coenzyme A + LPA(i-12:0/0:0); catalysed by Glycerol-3-phosphate acyltransferase 1, mitochondrial (GPAM)
3. LPA(i-12:0/0:0) + Isotetradecanoyl-CoA => Coenzyme A + PA(i-12:0/i-14:0); catalysed by 1-acyl-sn-glycerol-3-phosphate acyltransferase epsilon (AGPAT5)
4. PA(i-12:0/i-14:0) + Cytidine triphosphate => Pyrophosphate + CDP-DG(i-12:0/i-14:0); catalysed by Phosphatidate cytidylyltransferase 2 (CDS2); EC 2.7.7.41
5. Glycerol 3-phosphate + CDP-DG(i-12:0/i-14:0) => Cytidine monophosphate + PGP(i-12:0/i-14:0); catalysed by CDP-diacylglycerol--glycerol-3-phosphate 3-phosphatidyltransferase, mitochondrial (PGS1); EC 2.7.8.5
6. PGP(i-12:0/i-14:0) + Water => PG(i-12:0/i-14:0) + Phosphate; catalysed by Phosphatidylglycerophosphatase and protein-tyrosine phosphatase 1 (PTPMT1)
7. PG(i-12:0/i-14:0) + CDP-DG(i-12:0/i-13:0) => Cytidine monophosphate + CL(i-12:0/i-14:0/i-12:0/i-13:0); catalysed by Cardiolipin synthase (CRLS1)

Linked pathways
Glycolysis via Dihydroxyacetone phosphate

Proteins
Phosphatidate cytidylyltransferase 2 (CDS2, O95674); Cardiolipin synthase (CRLS1, Q9UJA2); CDP-diacylglycerol--glycerol-3-phosphate 3-phosphatidyltransferase, mitochondrial (PGS1, Q32NB8); Glycerol-3-phosphate acyltransferase 1, mitochondrial (GPAM, Q9HCL2); Glycerol-3-phosphate dehydrogenase [NAD(+)], cytoplasmic (GPD1, P21695); Phosphatidylglycerophosphatase and protein-tyrosine phosphatase 1 (PTPMT1, Q8WUK0); 1-acyl-sn-glycerol-3-phosphate acyltransferase epsilon (AGPAT5, Q9NUQ2)

Metabolites
CDP-DG(i-12:0/i-13:0); CDP-DG(i-12:0/i-14:0); CL(i-12:0/i-14:0/i-12:0/i-13:0); Coenzyme A; Cytidine monophosphate; Cytidine triphosphate; Dihydroxyacetone phosphate; Glycerol 3-phosphate; Hydrogen Ion; Isododecanoyl-CoA; Isotetradecanoyl-CoA; LPA(i-12:0/0:0); NAD; NADH; PA(i-12:0/i-14:0); PG(i-12:0/i-14:0); PGP(i-12:0/i-14:0); Phosphate; Pyrophosphate; Water

References
PMID 16678169, PMID 21173190, PMID 22409430, PMID 18238778, PMID 16460752, PMID 24549054, PMID 7772607, PMID 14702039, PMID 17974005